L-leucine degradation I in Klebsiella oxytoca
Subsystem of Klebsiella_oxytoca_Metacyc (JunGeng/Microbiota-D3), a genome-scale metabolic model of Klebsiella oxytoca. It holds 3 reactions and 6 genes.

reaction | equation | compartment | EC | gene rule | PMID
L-leucine:2-oxoglutarate aminotransferase;leucine aminotransferase;leucine transaminase | 2-oxoglutarate + L-leucine ⇌ 4-methyl-2-oxopentanoate + L-glutamate | system | 2.6.1.6, 2.6.1.42 | WP_004097473.1 or WP_032747494.1 | -
4-methyl-2-oxopentanoate dehydrogenase | 4-methyl-2-oxopentanoate + CoA + NAD+ → CO2 + isovaleryl-CoA + NADH | system | 1.2.1.25 | WP_000209296.1 or WP_032749104.1 or WP_047722550.1 | -
isovaleryl-CoA dehydrogenase;isovaleryl-CoA:FAD oxidoreductase | ETF-Oxidized + isovaleryl-CoA + H+ → 3-methylcrotonyl-CoA + ETF-Reduced | system | 1.3.8.4 | WP_032747632.1 | -